xyloglucan degradation II (exoglucanase) in Segatella copri DSM 18205
Subsystem of Generated by homology with MetaCyc database (JunGeng/Microbiota-D3), a genome-scale metabolic model of Segatella copri DSM 18205. It holds 3 reactions and 3 genes.

- isoprimeverose + H2O => D-Glucose + alpha-D-xylopyranose in the system. isoprimeverose alpha-xylosidase (EC 3.2.1.177), encoded by LK433_RS12600 or LK433_RS00110. PMID 11523897.
- XLFG xyloglucan oligosaccharide + H2O => XLLG xyloglucan oligosaccharide + L-Fucose in the system. XLFG alpha fucosidase (EC 3.2.1.51), encoded by LK433_RS00070.
- XXFG xyloglucan oligosaccharide + H2O => XXLG xyloglucan oligosaccharide + L-Fucose in the system. XXFG alpha-fucosidase;XXFG alpha fucosidase (EC 3.2.1.51), encoded by LK433_RS00070.

Genes: LK433_RS12600, LK433_RS00110, LK433_RS00070